Heme synthesis in an organism or community that the file does not name
Subsystem of MegaModel for ASV00175 from 6 GCFs (ModelSEED/ProjectNotebooks), a genome-scale metabolic model of an organism or community that the file does not name. It holds 3 reactions and 4 genes.
The model file names no subsystems; reactions are grouped by the subsystem or pathway that their identifiers have in BiGG, VMH, KEGG or MetaCyc, so a group may be only a fragment of its pathway.

1. protoporphyrin hydrolase, EC 1.3.3.4
   3 O2 + 2 Protoporphyrinogen IX -> 6 H2O + 2 Protoporphyrin  (cytosol)
   Genes: HMPREF1478_RS03475
   MetaNetX MNXR69777

2. Ferrochelatase, Cytosol
   Fe2+ + Protoporphyrin -> Protoheme + 2 H+  (cytosol)
   Genes: Kytococcus_sedentarius_262_KSED__.RAST.CDS.284 or Kytococcus_sedentarius_262_KSED__.RAST.CDS.1644
   MetaNetX MNXR70157

3. uroporphyrinogen decarboxylase (uroporphyrinogen I), EC 4.1.1.37
   UroporphyrinogenI + 4 H+ -> Coproporphyrinogen I + 4 CO2  (cytosol)
   Genes: HMPREF1478_RS03470
   MetaNetX MNXR5289

Genes: Kytococcus_sedentarius_262_KSED__.RAST.CDS.284, Kytococcus_sedentarius_262_KSED__.RAST.CDS.1644, HMPREF1478_RS03475, HMPREF1478_RS03470